Cholesterol metabolism in Escherichia coli DEC10F
Subsystem of AGORA2 Escherichia coli DEC10F, a genome-scale metabolic model of Escherichia coli DEC10F, version 2.01. It holds 4 reactions and 4 genes.

- Dimethylallyl diphosphate + Isopentenyl diphosphate -> Geranyl diphosphate + Diphosphate in the cytosol. Dimethylallyltranstransferase (EC 2.5.1.1), encoded by BD14_RS06160 and (BD14_RS23010 or WP_000347235.1) and unknown genes. Rhea 22411; KEGG R01658; MetaNetX MNXR97512.
- Geranyl diphosphate + Isopentenyl diphosphate -> Farnesyl diphosphate + Diphosphate in the cytosol. Geranyltranstransferase (EC 2.5.1.10), encoded by ((WP_000347235.1 or BD14_RS23010) and BD14_RS06160 and unknown genes or (BD14_RS23010 or WP_000347235.1). Rhea 19364; KEGG R02003; MetaNetX MNXR99634.
- Farnesyl diphosphate + Isopentenyl diphosphate -> 2-trans,6-trans,10-trans-geranylgeranyl diphosphate(3-) + Diphosphate in the cytosol. Farnesyltranstransferase (EC 2.5.1.29), encoded by BD14_RS06160. MetaNetX MNXR55435.
- H+ + NADH + O2 + squalene -> (S)-2,3-epoxysqualene + H2O + NAD+ in the cytosol. Squalene epoxidase (nad[c]), encoded by WP_000649829.1. MetaNetX MNXR4898.

Genes: BD14_RS06160, BD14_RS23010, WP_000347235.1, WP_000649829.1